C5-BRANCHED DIBASIC ACID METABOLISM in an organism or community that the file does not name
Subsystem of Reduced_model_CF_WT_P6_Bio142 (LewisLabUCSD/iCHO3K), a genome-scale metabolic model of an organism or community that the file does not name. It holds 6 reactions and 4 genes.

reaction | equation | compartment | EC | gene rule | PMID
Itaconate--CoA ligase (GDP-forming), mitochondrial | CoA + gtp c10h12n5o14p3 + itaconate c5h4o4 ⇌ phosphate + gdp c10h12n5o11p2 + itaconyl coa c26h35n7o19p3s | mitochondrion | 6.2.1.4 | Suclg1 and Suclg2 | -
L-Citramalyl-CoA hydro-lyase, mitochondrial | h2o + itaconyl coa c26h35n7o19p3s ⇌ (3s)-citramalyl-coa(5-); 2-hydroxy-2-methyl-butanedioyl - coa | mitochondrion | 4.2.1.56 | Clybl | -
L-Citramalyl-CoA pyruvate-lyase | (3s)-citramalyl-coa(5-); 2-hydroxy-2-methyl-butanedioyl - coa → pyruvate + acetyl-coa | mitochondrion | 4.1.3.25 | Clybl | -
Itaconate--CoA ligase (ADP-forming), mitochondrial | CoA + atp c10h12n5o13p3 + itaconate c5h4o4 ⇌ adp c10h12n5o10p2 + phosphate + itaconyl coa c26h35n7o19p3s | mitochondrion | 6.2.1.5 | Suclg1 and Sucla2 | -
mesaconate--CoA ligase (ADP-forming), mitochondrial | CoA + atp c10h12n5o13p3 + mesaconate;(e)-2-methyl-2-butenedioic acid ⇌ adp c10h12n5o10p2 + phosphate + mesaconyl-coa | mitochondrion | - | Suclg1 and Sucla2 | -
mesaconate--CoA ligase (GDP-forming) | CoA + gtp c10h12n5o14p3 + mesaconate;(e)-2-methyl-2-butenedioic acid ⇌ phosphate + gdp c10h12n5o11p2 + mesaconyl-coa | mitochondrion | - | Suclg1 and Suclg2 | -